Nicotinate and nicotinamide metabolism in Corynebacterium urealyticum
Subsystem of 43771.9 (emmamglass/PATHGENN), a genome-scale metabolic model of Corynebacterium urealyticum. It holds 21 reactions and 20 genes.
The model file names no subsystems; reactions are grouped by the subsystem or pathway that their identifiers have in BiGG, VMH, KEGG or MetaCyc, so a group may be only a fragment of its pathway.
The model names genes by KEGG entries, such as cur:cu1096. These are probably homologs, not this organism's own genes.

1. Rxnbwi-19.X, EC 2.7.1.23
   NAD + ATP <=> NADP + ADP + H+  (cytosol)
   Genes: cur:cu1096 or afs:AFR_33235

2. Nad(P)(+) Transhydrogenase (B-Specific), EC 1.6.1.1, 1.6.1.2, 1.6.1.3
   NAD + NADPH <=> NADH + NADP  (cytosol)
   Genes: cur:cu1514 or cur:cu1513

3. L-Aspartate Oxidase, EC 1.4.3.16
   O2 + L-Aspartate => H2O2 + Iminoaspartate  (cytosol)
   Genes: cur:cu0074

4. Quinolinate Synthase, EC 2.5.1.72
   Iminoaspartate + Glycerone-phosphate => 2 H2O + Phosphate + H+ + Quinolinate  (cytosol)
   Genes: cur:cu0073

5. Glycerone Phosphate:Iminosuccinate Alkyltransferase (Cyclizing), EC 2.5.1.72
   2 H2O + Phosphate + H+ + Quinolinate => Glycerone-phosphate + Iminoaspartate  (cytosol)

6. L-aspartate:NADP+ oxidoreductase (deaminating), EC 1.4.1.21
   NADP + L-Aspartate <=> NADPH + H+ + Iminoaspartate  (cytosol)
   Genes: ldn:H9L06_04415

7. L-aspartate:NAD+ oxidoreductase (deaminating), EC 1.4.1.21
   NAD + L-Aspartate <=> NADH + H+ + Iminoaspartate  (cytosol)
   Genes: ldn:H9L06_04415

8. NAD diphosphatase, EC 3.6.1.22, 3.6.1.9
   H2O + NAD => AMP + 2 H+ + Nicotinamide ribonucleotide  (cytosol)
   Genes: mpa:MAP_3299c

9. Nicotinamide ribonucleotide phosphohydrolase, EC 3.1.3.5
   Nicotinamide ribonucleotide + H2O <=> Phosphate + N-Ribosylnicotinamide  (cytosol)
   Genes: bana:BARAN1_0251 or bln:Blon_2163

10. N-ribosylnicotinamide ribohydrolase, EC 3.2.2.-, 3.2.2.1
   N-Ribosylnicotinamide + H2O => Nicotinamide + beta-D-Ribofuranose + H+  (cytosol)
   Genes: cur:cu2003 or cur:cu1768

11. N-Ribosylnicotinamide:orthophosphate ribosyltransferase, EC 2.4.2.1
   Phosphate + N-Ribosylnicotinamide <=> H+ + Nicotinamide + Ribose 1-phosphate  (cytosol)
   Genes: cur:cu0441

12. Nicotinamidase, EC 3.5.1.19, 3.5.1.4
   H2O + Nicotinamide <=> NH3 + Niacin  (cytosol)
   Genes: cur:cu0605

13. Nicotinate Phosphoribosyltransferase, EC 2.4.2.11
   PPi + Nicotinate ribonucleotide <=> PRPP + Niacin  (cytosol)
   Genes: cur:cu1473 or aaxa:NCTC10138_01451

14. Nicotinate D-ribonucleoside:orthophosphate ribosyltransferase, EC 2.4.2.1
   Nicotinate D-ribonucleoside + Phosphate <=> H+ + Niacin + Ribose 1-phosphate  (cytosol)
   Genes: cur:cu0441

15. Atp:Nicotinamide-Nucleotide Adenylyltransferase, Nucleus, EC 2.7.7.1, 2.7.7.18
   ATP + Nicotinamide ribonucleotide <=> NAD + PPi  (cytosol)
   Genes: mul:MUL_3692 or cur:cu1363

16. Nicotinamide-D-ribonucleotide amidohydrolase, EC 3.5.1.42
   H2O + Nicotinamide ribonucleotide <=> NH3 + Nicotinate ribonucleotide  (cytosol)
   Genes: cur:cu0867

17. Nicotinate D-ribonucleotide phosphohydrolase, EC 3.1.3.5
   Nicotinate ribonucleotide + H2O => Nicotinate D-ribonucleoside + Phosphate  (cytosol)
   Genes: bana:BARAN1_0251 or bln:Blon_2163

18. Atp:Nicotinamide-Nucleotide Adenylyltransferase, Nucleus, EC 2.7.7.1, 2.7.7.18
   ATP + Nicotinate ribonucleotide => Deamido-NAD + PPi  (cytosol)
   Genes: mul:MUL_3692 or cur:cu1363

19. Nad(+) Synthetase, EC 6.3.1.5, 6.3.5.1
   ATP + NH3 + Deamido-NAD => NAD + PPi + AMP + 2 H+  (cytosol)
   Genes: cur:cu1486

20. Deamino-NAD+ nucleotidohydrolase, EC 3.6.1.22, 3.6.1.9
   H2O + Deamido-NAD <=> AMP + 2 H+ + Nicotinate ribonucleotide  (cytosol)
   Genes: mpa:MAP_3299c

21. Nicotinate Mononucleotide Pyrophosphorylase (Carboxylating), EC 2.4.2.19
   CO2 + PPi + Nicotinate ribonucleotide => H+ + PRPP + Quinolinate  (cytosol)